Peptide metabolism in Burkholderia cenocepacia H111
Subsystem of AGORA2 Burkholderia cenocepacia H111, a genome-scale metabolic model of Burkholderia cenocepacia H111, version 2.01. It holds 18 reactions and 6 genes.

1. Hydrolysis of L-alanyl-L-aspartate (ALAASP1c), EC 3.4.11.23
   L-alanyl-L-aspartate + Water ⇌ L-alanine + L-aspartate  (cytosol)
   Genes: (I35_RS05120 or I35_RS10060) or I35_RS12695 or I35_RS34035 or I35_RS04420 or I35_RS22170 or I35_RS22170

2. Hydrolysis of L-alanyl-L-glutamine (ALAGLN1c), EC 3.4.11.23
   L-alanyl-L-glutamine + Water ⇌ L-alanine + L-glutamine  (cytosol)
   Genes: (I35_RS10060 or I35_RS05120) or I35_RS12695 or I35_RS34035 or I35_RS04420 or I35_RS22170 or I35_RS22170

3. Hydrolysis of L-alanyl-L-glutamate (ALAGLU1c), EC 3.4.11.23
   L-alanyl-L-glutamate + Water ⇌ L-alanine + L-glutamate  (cytosol)
   Genes: (I35_RS05120 or I35_RS10060) or I35_RS12695 or I35_RS34035 or I35_RS04420 or I35_RS22170 or I35_RS22170

4. Hydrolysis of L-alanylglycine (ALAGLY1c), EC 3.4.11.23
   L-alanylglycine + Water ⇌ L-alanine + Glycine  (cytosol)
   Genes: (I35_RS05120 or I35_RS10060) or I35_RS12695 or I35_RS34035 or I35_RS04420 or I35_RS22170 or I35_RS22170

5. Hydrolysis of L-alanyl-L-histidine (ALAHIS1c), EC 3.4.11.23
   L-alanyl-L-histidine + Water ⇌ L-alanine + L-histidine  (cytosol)
   Genes: (I35_RS10060 or I35_RS05120) or I35_RS12695 or I35_RS34035 or I35_RS04420 or I35_RS22170 or I35_RS22170

6. Hydrolysis of L-alanyl-L-leucine (ALALEU1c), EC 3.4.11.23
   L-alanyl-L-leucine + Water ⇌ L-alanine + L-leucine  (cytosol)
   Genes: (I35_RS10060 or I35_RS05120) or I35_RS12695 or I35_RS34035 or I35_RS04420 or I35_RS22170 or I35_RS22170

7. Hydrolysis of L-alanyl-L-threonine (ALATHR1c), EC 3.4.11.23
   L-alanyl-L-threonine + Water ⇌ L-alanine + L-threonine  (cytosol)
   Genes: (I35_RS05120 or I35_RS10060) or I35_RS12695 or I35_RS34035 or I35_RS04420 or I35_RS22170 or I35_RS22170

8. Hydrolysis of L-methionyl-L-alanine (METALA1c), EC 3.4.11.23
   Water + L-methionyl-L-alanine ⇌ L-alanine + L-methionine  (cytosol)
   Genes: (I35_RS10060 or I35_RS05120) or I35_RS12695 or I35_RS34035 or I35_RS04420 or I35_RS22170 or I35_RS22170

9. Hydrolysis of Glycyl-L-methionine (GLYMET1c), EC 3.4.11.23
   Glycyl-L-methionine + Water ⇌ Glycine + L-methionine  (cytosol)
   Genes: (I35_RS10060 or I35_RS05120) or I35_RS12695 or I35_RS34035 or I35_RS04420 or I35_RS22170 or I35_RS22170

10. Hydrolysis of Glycyl-L-asparagine (GLYASN1c), EC 3.4.11.23
   Glycyl-L-asparagine + Water ⇌ L-asparagine + Glycine  (cytosol)
   Genes: (I35_RS05120 or I35_RS10060) or I35_RS12695 or I35_RS34035 or I35_RS04420 or I35_RS22170 or I35_RS22170

11. Hydrolysis of Glycyl-L-aspartate (GLYASP1c), EC 3.4.11.23
   Glycyl-L-aspartate + Water ⇌ L-aspartate + Glycine  (cytosol)
   Genes: (I35_RS10060 or I35_RS05120) or I35_RS12695 or I35_RS34035 or I35_RS04420 or I35_RS22170 or I35_RS22170

12. Hydrolysis of Glycyl-L-glutamine (GLYGLN1c), EC 3.4.11.23
   Glycyl-L-glutamine + Water ⇌ L-glutamine + Glycine  (cytosol)
   Genes: (I35_RS05120 or I35_RS10060) or I35_RS12695 or I35_RS34035 or I35_RS04420 or I35_RS22170 or I35_RS22170

13. Hydrolysis of Glycyl-L-glutamate (GLYGLU1c), EC 3.4.11.23
   Glycyl-L-glutamate + Water ⇌ L-glutamate + Glycine  (cytosol)
   Genes: (I35_RS10060 or I35_RS05120) or I35_RS12695 or I35_RS34035 or I35_RS04420 or I35_RS22170 or I35_RS22170

14. Hydrolysis of Glycylleucine (GLYLEUHYDROc), EC 3.4.11.2
   Glycylleucine + Water ⇌ Glycine + L-leucine  (cytosol)
   Genes: (I35_RS10060 or I35_RS05120) or I35_RS12695 or I35_RS34035 or I35_RS04420 or I35_RS22170 or I35_RS22170

15. Hydrolysis of Glycylphenylalanine (GLYPHEHYc), EC 3.4.11.2
   Glycylphenylalanine + Water ⇌ Glycine + L-phenylalanine  (cytosol)
   Genes: (I35_RS05120 or I35_RS10060) or I35_RS12695 or I35_RS34035 or I35_RS04420 or I35_RS22170 or I35_RS22170

16. Hydrolysis of Prolylglycine (GLYPROPRO1c), EC 3.4.13.18
   Glycylproline + Water ⇌ Glycine + L-proline  (cytosol)
   Genes: (I35_RS05120 or I35_RS10060) or I35_RS12695 or I35_RS34035 or I35_RS04420 or I35_RS22170 or I35_RS22170

17. Hydrolysis of Glycyl-L-tyrosine (GLYTYR1c), EC 3.4.11.23
   Glycyl-L-tyrosine + Water ⇌ Glycine + L-tyrosine  (cytosol)
   Genes: (I35_RS10060 or I35_RS05120) or I35_RS12695 or I35_RS34035 or I35_RS04420 or I35_RS22170 or I35_RS22170

18. Gly-Cys aminopeptidase (AMPTASEGC)
   Gly-Cys + Water → L-cysteine + Glycine  (cytosol)
   Genes: (I35_RS05120 or I35_RS10060) or I35_RS12695 or I35_RS34035 or I35_RS04420 or I35_RS22170 or I35_RS22170

Genes: I35_RS05120, I35_RS10060, I35_RS12695, I35_RS34035, I35_RS04420, I35_RS22170